akk_GCF_018847155.1 (Zhangjyfree/fast-mic-manuscript): assimilatory sulfate reduction II
Organism: an organism or community that the file does not name
4 reactions and 4 genes.

- ATP + Sulfate <-> PPi + APS in the cytosol. ATP:sulfate adenylyltransferase (EC 2.7.7.4), encoded by NZ_CP072024_1_407 and NZ_CP072024_1_408.
- APS + 2 GSH -> H+ + AMP + Sulfite + Oxidized glutathione in the cytosol. AMP,sulfite:glutathione-disulfide oxidoreductase (adenosine-5'-phosphosulfate-forming) (EC 1.8.4.9), encoded by NZ_CP072024_1_406.
- 6 H+ + Sulfite + 6 Reducedferredoxin -> 3 H2O + H2S + 6 Oxidizedferredoxin in the cytosol. sulphite reductase (EC 1.8.7.1), encoded by NZ_CP072024_1_411.
- ATP + Selenate -> PPi + H+ + Adenylylselenate in the cytosol. ATP:selenate adenylyltransferase (EC 2.7.7.4), encoded by NZ_CP072024_1_407 and NZ_CP072024_1_408.

Genes: NZ_CP072024_1_407, NZ_CP072024_1_408, NZ_CP072024_1_406, NZ_CP072024_1_411